AGORA2 Escherichia coli DEC1C: Propanoate metabolism
Organism: Escherichia coli DEC1C
17 reactions and 37 genes.

- (S)-propane-1,2-diol -> H2O + Propanal in the cytosol. S Propane 1 2 diol dehydratase (EC 4.2.1.28), encoded by (BC57_RS12940 or WP_001256903.1) or (BC57_RS12930 or WP_001090586.1) or (WP_000405041.1 or BC57_RS12935). MetaNetX MNXR7633.
- 2-Hydroxybutyrate + NAD+ <-> 2-Oxobutanoate + H+ + NADH in the cytosol. 2-Hydroxybutyrate:NAD+ Oxidoreductase (EC 1.1.1.27), encoded by BC57_RS04500. Rhea 36374; KEGG R01000; MetaNetX MNXR94796.
- 2-Oxobutanoate + CoA -> Formate + Propanoyl-CoA in the cytosol. 2-Oxobutanoate formate lyase (EC 2.3.1.54), encoded by (BC57_RS06750 or BC57_RS19710 or BC57_RS02370) or BC57_RS06750. MetaNetX MNXR3938.
- H2O + Oxaloacetate + Propanoyl-CoA -> 2-methylcitrate(3-) + CoA + H+ in the cytosol. 2-Methylcitrate Synthase (EC 2.3.3.5), encoded by (WP_001285876.1 or BC57_RS21970) or BC57_RS02005. Rhea 23783; KEGG R00931; MetaNetX MNXR101417.
- 2-methylcitrate(3-) -> (Z)-but-2-ene-1,2,3-tricarboxylate + H2O in the cytosol. 2-methylcitrate dehydratase (EC 4.2.1.79), encoded by BC57_RS21965 or WP_000126705.1. MetaNetX MNXR33677.
- (Z)-but-2-ene-1,2,3-tricarboxylate + H2O -> (2S,3R)-3-hydroxybutane-1,2,3-tricarboxylate in the cytosol. 2-methylisocitrate dehydratase (EC 4.2.1.99), no gene assigned.
- (2S,3R)-3-hydroxybutane-1,2,3-tricarboxylate <-> Pyruvate + Succinate in the cytosol. methylisocitrate lyase (EC 4.1.3.30), encoded by BC57_RS21975 or WP_000052190.1. MetaNetX MNXR3442.
- Malonyl-CoA + Pyruvate <-> Acetyl-CoA + Oxaloacetate in the cytosol. Malonyl CoA pyruvate carboxytransferase, encoded by BC57_RS00535. MetaNetX MNXR14578.
- (S)-methylmalonyl-CoA(5-) + Pyruvate <-> Oxaloacetate + Propanoyl-CoA in the cytosol. S 2 Methyl 3 oxopropanoyl CoA pyruvate carboxyltransferase, encoded by BC57_RS00535. MetaNetX MNXR84576.
- choloyl-CoA(4-) + Propanoyl-CoA <-> 3alpha,7alpha,12alpha-trihydroxy-24-oxo-5beta-cholestan-26-oyl-CoA(4-) + CoA in the cytosol. Propanoyl-CoA:acetyl-CoA C-acyltransferase, encoded by BC57_RS21945 or WP_001298545.1.
- phosphate + Propanoyl-CoA -> CoA + Propanoyl phosphate in the cytosol. Phosphate acetyltransferase (EC 2.3.1.8), encoded by WP_000086706.1 or WP_000582973.1 or BC57_RS11115. MetaNetX MNXR4501.
- ADP + Propanoyl phosphate <-> ATP + Propionate in the cytosol. Propionate kinase (EC 2.7.2.1), encoded by (BC57_RS06745 or WP_000095707.1 or BC57_RS11120) or (WP_001339980.1 or BC57_RS06745) or (BC57_RS06745 or WP_001339980.1). MetaNetX MNXR4375.
- ATP + CoA + Propionate -> ADP + phosphate + Propanoyl-CoA in the cytosol. Acetate Coenzyme A Ligase (ADP-Forming) (EC 6.2.1.13), encoded by (WP_000078221.1 or BC57_RS01540) and (WP_000010312.1 or BC57_RS21960). MetaNetX MNXR95221.
- ATP + CoA + Propionate -> AMP + Propanoyl-CoA + Diphosphate in the cytosol. Acetyl Coenzyme A Synthase (Propionate) (EC 6.2.1.17), encoded by BC57_RS21960 or WP_000010312.1. MetaNetX MNXR95222.
- 3-hydroxypropionate + NAD+ <-> H+ + 3-oxopropanoate + NADH in the cytosol. 3-Hydroxypropionate Dehydrogenase (EC 1.1.1.59), encoded by BC57_RS15800. MetaNetX MNXR161.
- CoA + 3-oxopropanoate + NADP+ <-> H+ + Malonyl-CoA + NADPH in the cytosol. 3-Oxopropanoate:NADP+ oxidoreductase (decarboxylating, CoA-acetylating), encoded by WP_001289165.1 or WP_000799949.1 or BC57_RS05375. MetaNetX MNXR8994.
- Acetoacetate + ATP + CoA -> Acetoacetyl-CoA + AMP + Diphosphate in the cytosol. Acetoacetyl Coenzyme A:Acetate Coa-Transferase (EC 6.2.1.16), encoded by unknown gene and (BC57_RS14085 or WP_001295492.1). Rhea 16120; KEGG R01357; MetaNetX MNXR95136.